One subsystem of AGORA2 Cutibacterium acnes HL110PA3, a genome-scale metabolic model of Cutibacterium acnes HL110PA3, version 2.01: 11 reactions and 17 genes.

- 3,4-Dihydroxymandelaldehyde + H+ + NADH <=> 3,4-Dihydroxyphenylethyleneglycol + NAD+ in the cytosol. 3, 4-Dihydroxyphenylethyleneglycol:NAD+ Oxidoreductase (EC 1.1.1.1), encoded by WP_002521768.1 or WP_032499880.1 or HMPREF9577_RS09155 or HMPREF9577_RS02660. Rhea 31150; KEGG R04880; MetaNetX MNXR94833.
- 2-Hydroxyhepta-2-4-dienedioate <=> 2-Oxohept-3-ene-1,7-dioate in the cytosol. 2-hydroxyhepta-2,4-diene-1,7-dioate isomerase (EC 4.1.1.68), encoded by WP_002513324.1. MetaNetX MNXR85184.
- L-Arogenate + NAD+ <=> CO2 + NADH + L-tyrosine in the cytosol. Arogenate dehydrogenase (NAD+) (EC 1.3.1.43), encoded by 765079.3.1678_22.peg. MetaNetX MNXR7251.
- L-Arogenate + NADP+ <=> CO2 + NADPH + L-tyrosine in the cytosol. Arogenate dehydrogenase (NADP+) (EC 1.3.1.78), encoded by HMPREF9577_RS03305. MetaNetX MNXR8606.
- 2-Oxoglutarate + L-tyrosine <=> 3-(4-hydroxyphenyl)pyruvate + L-glutamate in the cytosol. Tyrosine Transaminase (EC 2.6.1.1, 2.6.1.5, 2.6.1.57, 2.6.1.9), encoded by 765079.3.1737_20.peg or 765079.3.338_17.peg or 765079.3.339_17.peg. KEGG R00734; MetaNetX MNXR105000.
- 3-(4-hydroxyphenyl)pyruvate + O2 => CO2 + homogentisate in the cytosol. 4-Hydroxyphenylpyruvate:Oxygen Oxidoreductase (EC 1.13.11.27), encoded by HMPREF9577_RS07500 or HMPREF9577_RS07500. Rhea 16192; KEGG R02521; MetaNetX MNXR94843.
- 2 3-(4-hydroxyphenyl)pyruvate + O2 => 2 4-hydroxyphenylacetate + 2 CO2 in the cytosol. 4-Hydroxyphenylpyruvate:oxygen oxidoreductase (decarboxylating), encoded by WP_002514279.1.
- Maleylpyruvate <=> 3-Fumarylpyruvate in the cytosol. 3-Maleylpyruvate cis-trans-isomerase, encoded by WP_002521451.1.
- NADP+ + Prephenate => 3-(4-hydroxyphenyl)pyruvate + CO2 + NADPH in the cytosol. PrephenateNADP+ oxidoreductase(decarboxylating) (EC 1.3.1.13), encoded by WP_075260649.1. MetaNetX MNXR4403.
- ATP + H+ + Protein tyrosine <=> Protein Tyrosine Phosphate + ADP in the cytosol. ATP:[protein]-L-tyrosine O-phosphotransferase (receptor-type), encoded by WP_002513632.1 or WP_002513798.1.
- S-Adenosyl-L-methionine + Tyramine => N-methyltyraminium + S-Adenosyl-L-homocysteine + H+ in the cytosol. Catechol O-Methyltransferase (EC 2.1.1.6), encoded by HMPREF9577_RS07210. MetaNetX MNXR7608.

Genes: WP_002521768.1, WP_032499880.1, HMPREF9577_RS09155, HMPREF9577_RS02660, HMPREF9577_RS07500, WP_002514279.1, WP_002513324.1, 765079.3.1678_22.peg, HMPREF9577_RS03305, WP_002521451.1, WP_075260649.1, WP_002513632.1, WP_002513798.1, HMPREF9577_RS07210, 765079.3.1737_20.peg, 765079.3.338_17.peg, 765079.3.339_17.peg

Subsystem: Tyrosine metabolism